One subsystem of SRR9220429.asm1 (Gibbons-Lab/2021_microbiome_course_data), a genome-scale metabolic model of an organism or community that the file does not name: 3 reactions and 4 genes.
The model file names no subsystems; reactions are grouped by the subsystem or pathway that their identifiers have in BiGG, VMH, KEGG or MetaCyc, so a group may be only a fragment of its pathway.

- 2-(alpha-Hydroxyethyl)thiamine diphosphate + Pyruvate => (S)-2-Acetolactate + Thiamine diphosphate in the cytosol. Acetolactate synthase (step 2), encoded by k141_501_27 or k141_501_60 or k141_501_61.
- (S)-2-Aceto-2-hydroxybutanoate => (R)-3-Hydroxy-3-methyl-2-oxopentanoate in the cytosol. Ketol-acid reductoisomerase, encoded by k141_1841_2.
- (R)-3-Hydroxy-3-methyl-2-oxopentanoate + H+ + NADPH => (R)-2,3-Dihydroxy-3-methylpentanoate + NADP+ in the cytosol. Ketol-acid reductoisomerase, (R)-2,3-Dihydroxy-3-methylpentanoate forming, encoded by k141_1841_2.

Genes: k141_501_27, k141_501_60, k141_501_61, k141_1841_2

Subsystem: Amino acid metabolism: Valine, Leucine and Isoleucine biosynthesis